SRR9220047.asm1 (Gibbons-Lab/2021_microbiome_course_data): Ubiquinone and other terpenoid-quinone biosynthesis
Organism: an organism or community that the file does not name
3 reactions and 1 gene.
The model file names no subsystems; reactions are grouped by the subsystem or pathway that their identifiers have in BiGG, VMH, KEGG or MetaCyc, so a group may be only a fragment of its pathway.

- 2-Oxoglutarate + H+ + Isochorismate <-> 2-Succinyl-6-hydroxy-2,4-cyclohexadiene-1-carboxylate + CO2 + Pyruvate in the cytosol. 2 succinyl 6 hydroxy 2 4 cyclohexadiene 1 carboxylate synthase (EC 2.2.1.9, 2.5.1.64, 4.1.1.71, 4.1.3.-, 4.2.99.20), no gene assigned. MetaNetX MNXR134758.
- 2-Demethylmenaquinol 8 + S-Adenosyl-L-methionine -> S-Adenosyl-L-homocysteine + 3 H+ + Menaquinone 8 in the cytosol. AMMQLT8_2, no gene assigned.
- All-trans-Heptaprenyl diphosphate + Isopentenyl diphosphate -> All-trans-Octaprenyl diphosphate + Diphosphate in the cytosol. R05611, encoded by k141_192_19.